AGORA2 Escherichia coli DEC15E: Glycerophospholipid metabolism (part 2 of 2)
Organism: Escherichia coli DEC15E
204 reactions and 70 genes.

104. isotetradecanoyl-glycerol-3-phosphate O-acyltransferase, EC 2.3.1.15
   Glycerol 3-phosphate + H+ + fa1coa,Iso-C14:0 CoA Isotetradecanoyl-CoA -> 1-isotetradecanoyl-sn-glycerol 3-phosphate (12-methyl-tridecanoyl, iso-C14) + CoA  (cytosol)
   Genes: (WP_001272796.1 or BD72_RS01635) or (BD72_RS17380 and BD72_RS07100)

105. isotetradecanoyl-1-acylglycerol-3-phosphate O-acyltransferase, EC 2.3.1.51
   1-isotetradecanoyl-sn-glycerol 3-phosphate (12-methyl-tridecanoyl, iso-C14) + fa1coa,Iso-C14:0 CoA Isotetradecanoyl-CoA -> CoA + H+ + 1,2-diisotetradecanoyl-sn-glycerol 3-phosphate (12-methyl-tridecanoyl, iso-C14)  (cytosol)
   Genes: WP_000965712.1 or BD72_RS07270

106. isotetradecanoyl-phosphatidate cytidylyltransferase, EC 2.7.7.41
   CTP + H+ + 1,2-diisotetradecanoyl-sn-glycerol 3-phosphate (12-methyl-tridecanoyl, iso-C14) -> CDP-1,2-diisotetradecanoylglycerol (12-methyl-tridecanoyl, iso-C14) + Diphosphate  (cytosol)
   Genes: WP_000922446.1 or BD72_RS22435 or BD72_RS15820

107. isotetradecanoyl-CDPdiacylglycerolsn-glycerol-3-phosphate 3-phosphatidyltransferase, EC 2.7.8.5
   CDP-1,2-diisotetradecanoylglycerol (12-methyl-tridecanoyl, iso-C14) + Glycerol 3-phosphate -> CMP + H+ + Phosphatidylglycerophosphate (12-methyltridecanoyl, iso-C14)  (cytosol)
   Genes: BD72_RS15825 or BD72_RS12600 or WP_001160188.1

108. isotetradecanoyl-Phosphatidylglycerophosphate phosphohydrolase, EC 3.1.3.27
   H2O + Phosphatidylglycerophosphate (12-methyltridecanoyl, iso-C14) -> Phosphatidylglycerol (12-methyltridecanoyl, iso-C14) + phosphate  (cytosol)
   Genes: (WP_000154044.1 or BD72_RS21445) or (WP_001256538.1 or BD72_RS16295)

109. isotetradecanoyl-CDPdiacylglycerol-serine O-phosphatidyltransferase, EC 2.7.8.8
   CDP-1,2-diisotetradecanoylglycerol (12-methyl-tridecanoyl, iso-C14) + L-serine -> CMP + H+ + Phosphatidylserine (12-methyl-tridecanoyl, iso-C14)  (cytosol)
   Genes: BD72_RS09515

110. isotetradecanoyl-phosphatidylserine decarboxylase, EC 4.1.1.65
   H+ + Phosphatidylserine (12-methyl-tridecanoyl, iso-C14) -> CO2 + Phosphatidylethanolamine (12-methyl-tridecanoyl, iso-C14)  (cytosol)
   Genes: BD72_RS01065 or WP_000933227.1

111. isopentadecanoyl-glycerol-3-phosphate O-acyltransferase, EC 2.3.1.15
   Glycerol 3-phosphate + H+ + fa3coa,Iso-C15:0 CoA Isopentadecanoyl-CoA -> 1-isopentadecanoyl-sn-glycerol 3-phosphate (13-methyl-tetradecanoyl, iso-C15) + CoA  (cytosol)
   Genes: (WP_001272796.1 or BD72_RS01635) or (BD72_RS17380 and BD72_RS07100)

112. isopentadecanoyl-1-acylglycerol-3-phosphate O-acyltransferase, EC 2.3.1.51
   1-isopentadecanoyl-sn-glycerol 3-phosphate (13-methyl-tetradecanoyl, iso-C15) + fa3coa,Iso-C15:0 CoA Isopentadecanoyl-CoA -> CoA + H+ + 1,2-diisopentadecanoyl-sn-glycerol 3-phosphate (13-methyl-tetradecanoyl, iso-C15)  (cytosol)
   Genes: WP_000965712.1 or BD72_RS07270

113. isopentadecanoyl-phosphatidate cytidylyltransferase, EC 2.7.7.41
   CTP + H+ + 1,2-diisopentadecanoyl-sn-glycerol 3-phosphate (13-methyl-tetradecanoyl, iso-C15) -> CDP-1,2-diisopentadecanoylglycerol (13-methyl-tetradecanoyl, iso-C15) + Diphosphate  (cytosol)
   Genes: WP_000922446.1 or BD72_RS22435 or BD72_RS15820

114. isopentadecanoyl-CDPdiacylglycerolsn-glycerol-3-phosphate 3-phosphatidyltransferase, EC 2.7.8.5
   CDP-1,2-diisopentadecanoylglycerol (13-methyl-tetradecanoyl, iso-C15) + Glycerol 3-phosphate -> CMP + H+ + Phosphatidylglycerophosphate (13-methyltetradecanoyl, iso-C15)  (cytosol)
   Genes: BD72_RS12600 or BD72_RS15825 or WP_001160188.1

115. isopentadecanoyl-Phosphatidylglycerophosphate phosphohydrolase, EC 3.1.3.27
   H2O + Phosphatidylglycerophosphate (13-methyltetradecanoyl, iso-C15) -> Phosphatidylglycerol (13-methyltetradecanoyl, iso-C15) + phosphate  (cytosol)
   Genes: (WP_000154044.1 or BD72_RS21445) or (BD72_RS16295 or WP_001256538.1)

116. isopentadecanoyl-CDPdiacylglycerol-serine O-phosphatidyltransferase, EC 2.7.8.8
   CDP-1,2-diisopentadecanoylglycerol (13-methyl-tetradecanoyl, iso-C15) + L-serine -> CMP + H+ + Phosphatidylserine (13-methyl-tetradecanoyl, iso-C15)  (cytosol)
   Genes: BD72_RS09515

117. isopentadecanoyl-phosphatidylserine decarboxylase, EC 4.1.1.65
   H+ + Phosphatidylserine (13-methyl-tetradecanoyl, iso-C15) -> CO2 + Phosphatidylethanolamine (13-methyl-tetradecanoyl, iso-C15)  (cytosol)
   Genes: WP_000933227.1 or BD72_RS01065

118. isohexadecanoyl-glycerol-3-phosphate O-acyltransferase, EC 2.3.1.15
   Glycerol 3-phosphate + H+ + fa6coa,Iso-C16:0 CoA Isohexadecanoyl-CoA -> 1-isohexadecanoyl-sn-glycerol 3-phosphate (14-methyl-pentadecanoyl, iso-C16) + CoA  (cytosol)
   Genes: (BD72_RS01635 or WP_001272796.1) or (BD72_RS07100 and BD72_RS17380)

119. isohexadecanoyl-1-acylglycerol-3-phosphate O-acyltransferase, EC 2.3.1.51
   1-isohexadecanoyl-sn-glycerol 3-phosphate (14-methyl-pentadecanoyl, iso-C16) + fa6coa,Iso-C16:0 CoA Isohexadecanoyl-CoA -> CoA + H+ + 1,2-diisohexadecanoyl-sn-glycerol 3-phosphate (14-methyl-pentadecanoyl, iso-C16)  (cytosol)
   Genes: BD72_RS07270 or WP_000965712.1

120. isohexadecanoyl-phosphatidate cytidylyltransferase, EC 2.7.7.41
   CTP + H+ + 1,2-diisohexadecanoyl-sn-glycerol 3-phosphate (14-methyl-pentadecanoyl, iso-C16) -> CDP-1,2-diisohexadecanoylglycerol (14-methyl-pentadecanoyl, iso-C16) + Diphosphate  (cytosol)
   Genes: BD72_RS15820 or BD72_RS22435 or WP_000922446.1

121. isohexadecanoyl-CDPdiacylglycerolsn-glycerol-3-phosphate 3-phosphatidyltransferase, EC 2.7.8.5
   CDP-1,2-diisohexadecanoylglycerol (14-methyl-pentadecanoyl, iso-C16) + Glycerol 3-phosphate -> CMP + H+ + Phosphatidylglycerophosphate (14-methylpentadecanoyl, iso-C16)  (cytosol)
   Genes: BD72_RS12600 or BD72_RS15825 or WP_001160188.1

122. isohexadecanoyl-Phosphatidylglycerophosphate phosphohydrolase, EC 3.1.3.27
   H2O + Phosphatidylglycerophosphate (14-methylpentadecanoyl, iso-C16) -> Phosphatidylglycerol (14-methylpentadecanoyl, iso-C16) + phosphate  (cytosol)
   Genes: (BD72_RS21445 or WP_000154044.1) or (WP_001256538.1 or BD72_RS16295)

123. isohexadecanoyl-CDPdiacylglycerol-serine O-phosphatidyltransferase, EC 2.7.8.8
   CDP-1,2-diisohexadecanoylglycerol (14-methyl-pentadecanoyl, iso-C16) + L-serine -> CMP + H+ + Phosphatidylserine (14-methyl-pentadecanoyl, iso-C16)  (cytosol)
   Genes: BD72_RS09515

124. isohexadecanoyl-phosphatidylserine decarboxylase, EC 4.1.1.65
   H+ + Phosphatidylserine (14-methyl-pentadecanoyl, iso-C16) -> CO2 + Phosphatidylethanolamine (14-methyl-pentadecanoyl, iso-C16)  (cytosol)
   Genes: BD72_RS01065 or WP_000933227.1

125. isoheptadecanoyl-glycerol-3-phosphate O-acyltransferase, EC 2.3.1.15
   Glycerol 3-phosphate + fa11coa, Iso-C17:0 CoA Isoheptadecanoyl-CoA -> 1-isoheptadecanoyl-sn-glycerol 3-phosphate (15-methyl-hexadecanoyl, iso-C17) + CoA  (cytosol)
   Genes: (WP_001272796.1 or BD72_RS01635) or (BD72_RS17380 and BD72_RS07100)

126. isoheptadecanoyl-1-acylglycerol-3-phosphate O-acyltransferase, EC 2.3.1.51
   1-isoheptadecanoyl-sn-glycerol 3-phosphate (15-methyl-hexadecanoyl, iso-C17) + fa11coa, Iso-C17:0 CoA Isoheptadecanoyl-CoA -> CoA + 1,2-diisoheptadecanoyl-sn-glycerol 3-phosphate (15-methyl-hexadecanoyl, iso-C17)  (cytosol)
   Genes: WP_000965712.1 or BD72_RS07270

127. isoheptadecanoyl-phosphatidate cytidylyltransferase, EC 2.7.7.41
   CTP + H+ + 1,2-diisoheptadecanoyl-sn-glycerol 3-phosphate (15-methyl-hexadecanoyl, iso-C17) -> CDP-1,2-diisoheptadecanoylglycerol (15-methyl-hexadecanoyl, iso-C17) + Diphosphate  (cytosol)
   Genes: BD72_RS15820 or BD72_RS22435 or WP_000922446.1

128. isoheptadecanoyl-CDPdiacylglycerolsn-glycerol-3-phosphate 3-phosphatidyltransferase, EC 2.7.8.5
   CDP-1,2-diisoheptadecanoylglycerol (15-methyl-hexadecanoyl, iso-C17) + Glycerol 3-phosphate -> CMP + H+ + Phosphatidylglycerophosphate (15-methyl-hexadecanoyl, iso-C17)  (cytosol)
   Genes: WP_001160188.1 or BD72_RS15825 or BD72_RS12600

129. isoheptadecanoyl-Phosphatidylglycerophosphate phosphohydrolase, EC 3.1.3.27
   H2O + Phosphatidylglycerophosphate (15-methyl-hexadecanoyl, iso-C17) -> Phosphatidylglycerol (15-methyl-hexadecanoyl, iso-C17) + phosphate  (cytosol)
   Genes: (WP_000154044.1 or BD72_RS21445) or (WP_001256538.1 or BD72_RS16295)

130. isoheptadecanoyl-CDPdiacylglycerol-serine O-phosphatidyltransferase, EC 2.7.8.8
   CDP-1,2-diisoheptadecanoylglycerol (15-methyl-hexadecanoyl, iso-C17) + L-serine -> CMP + H+ + Phosphatidylserine (15-methyl-hexadecanoyl, iso-C17)  (cytosol)
   Genes: BD72_RS09515

131. isoheptadecanoyl-phosphatidylserine decarboxylase, EC 4.1.1.65
   H+ + Phosphatidylserine (15-methyl-hexadecanoyl, iso-C17) -> CO2 + Phosphatidylethanolamine (15-methyl-hexadecanoyl, iso-C17)  (cytosol)
   Genes: WP_000933227.1 or BD72_RS01065

132. Glycerol-3-Phosphate Dehydrogenase (NAD), EC 1.1.1.94
   Glycerol 3-phosphate + NAD+ <-> Dihydroxyacetone phosphate + H+ + NADH  (cytosol)
   Genes: BD72_RS04415 or BD72_RS04415

133. Alkaline Phosphatase, EC 3.1.3.1
   Dihydroxyacetone phosphate + H2O -> glycerone + phosphate  (cytosol)
   Genes: WP_000114237.1

134. Acyl-CoA:glycerone-phosphate O-acyltransferase
   Acyl coenzyme A + Dihydroxyacetone phosphate <-> 1-acylglycerone 3-phosphate(2-) + CoA + H+  (cytosol)
   Genes: WP_001122789.1 or BD72_RS01820

135. glycerol-3-phosphate dehydrogenase (NADP), EC 1.1.1.94
   Glycerol 3-phosphate + NADP+ -> Dihydroxyacetone phosphate + H+ + NADPH  (cytosol)
   Genes: BD72_RS04415 or BD72_RS04415

136. glycerol-3-phosphate dehydrogenase (ubiquinone-8), EC 1.1.99.5
   Glycerol 3-phosphate + Ubiquinone-8 -> Dihydroxyacetone phosphate + Ubiquinol-8  (cytosol)
   Genes: WP_000448139.1

137. glycerol-3-phosphate dehydrogenase (menaquinone-8), EC 1.1.99.5
   Glycerol 3-phosphate + Menaquinone 8 -> Dihydroxyacetone phosphate + Menaquinol 8  (cytosol)
   Genes: BD72_RS05350 or ((BD72_RS11050 or WP_001209921.1) and (WP_000857257.1 or BD72_RS11055))

138. glycerol-3-phosphate dehydrogenase (demethylmenaquinone-8), EC 1.1.99.5
   2-Demethylmenaquinone 8 + Glycerol 3-phosphate -> 2-Demethylmenaquinol 8 + Dihydroxyacetone phosphate  (cytosol)
   Genes: BD72_RS05350 or ((WP_000857257.1 or BD72_RS11055) and (WP_001209921.1 or BD72_RS11050))

139. glycerol 3 phosphate dehydrogenase FAD irreversible
   FAD + Glycerol 3-phosphate -> Dihydroxyacetone phosphate + FADH2  (cytosol)
   Genes: (BD72_RS11050 or WP_001209921.1) or BD72_RS05350 or (BD72_RS11055 or WP_000857257.1) or WP_000448139.1

140. Glycerol:NADP+ Oxidoreductase, EC 1.1.1.72
   Glycerol + NADP+ <-> D-Glyceraldehyde + H+ + NADPH  (cytosol)
   Genes: WP_001058807.1

141. Phosphatidylserine syntase (n-C14:0), EC 2.7.8.8
   CDP-1,2-ditetradecanoylglycerol + L-serine -> CMP + H+ + phosphatidylserine (ditetradecanoyl, n-C14:0)  (cytosol)
   Genes: BD72_RS09515

142. Phosphatidylserine decarboxylase (n-C14:0), EC 4.1.1.65
   H+ + phosphatidylserine (ditetradecanoyl, n-C14:0) -> CO2 + phosphatidylethanolamine (ditetradecanoyl, n-C14:0)  (cytosol)
   Genes: WP_000933227.1 or BD72_RS01065

143. N-Acyl-L-amino-acid amidohydrolase
   N-Acyl-L-amino acid + H2O <-> R total + H+ + L-2-Amino acid  (cytosol)
   Genes: WP_001277801.1

144. 6-carboxyhexanoate-CoA ligase, EC 6.2.1.14
   ATP + CoA + Pimelate -> AMP + Pimeloyl-CoA + Diphosphate  (cytosol)

145. diacylglycerol kinase (n-C12:0), EC 2.7.1.107
   1,2-Diacyl-sn-glycerol (didodecanoyl, n-C12:0) + ATP -> ADP + H+ + 1,2-didodecanoyl-sn-glycerol 3-phosphate  (cytosol)
   Genes: BD72_RS01630 or WP_000002907.1

146. diacylglycerol kinase (n-C14:0), EC 2.7.1.107
   1,2-Diacyl-sn-glycerol (ditetradecanoyl, n-C14:0) + ATP -> ADP + H+ + 1,2-ditetradecanoyl-sn-glycerol 3-phosphate  (cytosol)
   Genes: BD72_RS01630 or WP_000002907.1

147. diacylglycerol kinase (n-C14:1), EC 2.7.1.107
   1,2-Diacyl-sn-glycerol (ditetradec-7-enoyl, n-C14:1) + ATP -> ADP + H+ + 1,2-ditetradec-7-enoyl-sn-glycerol 3-phosphate  (cytosol)
   Genes: BD72_RS01630 or WP_000002907.1

148. diacylglycerol kinase (n-C16:0), EC 2.7.1.107
   1,2-Diacyl-sn-glycerol (dihexadecanoyl, n-C16:0) + ATP -> ADP + H+ + 1,2-dihexadecanoyl-sn-glycerol 3-phosphate  (cytosol)
   Genes: BD72_RS01630 or WP_000002907.1

149. diacylglycerol kinase (n-C16:1), EC 2.7.1.107
   1,2-Diacyl-sn-glycerol (dihexadec-9-enoyl, n-C16:1) + ATP -> ADP + H+ + 1,2-dihexadec-9-enoyl-sn-glycerol 3-phosphate  (cytosol)
   Genes: WP_000002907.1 or BD72_RS01630

150. diacylglycerol kinase (n-C18:0), EC 2.7.1.107
   1,2-Diacyl-sn-glycerol (dioctadecanoyl, n-C18:0) + ATP -> ADP + H+ + 1,2-dioctadecanoyl-sn-glycerol 3-phosphate  (cytosol)
   Genes: WP_000002907.1 or BD72_RS01630

151. diacylglycerol kinase (n-C18:1), EC 2.7.1.107
   1,2-Diacyl-sn-glycerol (dioctadec-11-enoyl, n-C18:1) + ATP -> ADP + H+ + 1,2-dioctadec-11-enoyl-sn-glycerol 3-phosphate  (cytosol)
   Genes: BD72_RS01630 or WP_000002907.1

152. Ethanolamine-Phosphate Cytidylyltransferase, EC 2.7.7.14
   (2-Aminoethyl)phosphonate + CTP + H+ -> CMP-2-aminoethylphosphonate + Diphosphate  (cytosol)
   Genes: BD72_RS20445

153. Glycerophosphodiester Phosphodiesterase (Glycerophosphocholine), EC 3.1.4.2, 3.1.4.46
   sn-Glycero-3-phosphocholine + H2O -> Choline + Glycerol 3-phosphate + H+  (cytosol)
   Genes: (WP_000073602.1 or WP_000768973.1 or BD72_RS05245) or BD72_RS11065

154. Choline dehydrogenase (NADP)
   Choline + NADP+ <-> betaine aldehyde + H+ + NADPH  (cytosol)
   Genes: BD72_RS04510 or BD72_RS21860 or WP_001443420.1 or BD72_RS00525 or BD72_RS15435 or BD72_RS16480 or WP_000737352.1

155. Phosphatidylcholine:Sterol O-Acyltransferase, EC 2.3.1.43
   cholesterol + Phosphatidylcholine -> lysophosphatidylcholine + cholesterol ester  (cytosol)
   Genes: BD72_RS19795 or WP_000524968.1 or WP_000118833.1

156. Lysolecithin 2,3-acylmutase
   2-Acyl-Sn-Glycero-3-Phosphocholine <-> lysophosphatidylcholine  (cytosol)
   Genes: BD72_RS06495 or WP_000071134.1

157. anteisoheptadecanoyl-Diacylglycerol kinase, EC 2.7.1.107
   1,2-Dianteisoheptadecanoyl-sn-glycerol + ATP -> ADP + H+ + 1,2-dianteisoheptadecanoyl-sn-glycerol 3-phosphate (14-methyl-hexadecanoyl, anteiso-C17)  (cytosol)
   Genes: BD72_RS01630 or WP_000002907.1

158. anteisopentadecanoyl-Diacylglycerol kinase, EC 2.7.1.107
   1,2-Dianteisopentadecanoyl-sn-glycerol + ATP -> ADP + H+ + 1,2-dianteisopentadecanoyl-sn-glycerol 3-phosphate (12-methyl-tetradecanoyl, anteiso-C15)  (cytosol)
   Genes: WP_000002907.1 or BD72_RS01630

159. isoheptadecanoyl-Diacylglycerol kinase, EC 2.7.1.107
   1,2-Diisoheptadecanoyl-sn-glycerol + ATP -> ADP + H+ + 1,2-diisoheptadecanoyl-sn-glycerol 3-phosphate (15-methyl-hexadecanoyl, iso-C17)  (cytosol)
   Genes: WP_000002907.1 or BD72_RS01630

160. isohexadecanoyl-Diacylglycerol kinase, EC 2.7.1.107
   1,2-Diisohexadecanoyl-sn-glycerol + ATP -> ADP + H+ + 1,2-diisohexadecanoyl-sn-glycerol 3-phosphate (14-methyl-pentadecanoyl, iso-C16)  (cytosol)
   Genes: BD72_RS01630 or WP_000002907.1

161. isopentadecanoyl-Diacylglycerol kinase, EC 2.7.1.107
   1,2-Diisopentadecanoyl-sn-glycerol + ATP -> ADP + H+ + 1,2-diisopentadecanoyl-sn-glycerol 3-phosphate (13-methyl-tetradecanoyl, iso-C15)  (cytosol)
   Genes: WP_000002907.1 or BD72_RS01630

162. isotetradecanoyl-Diacylglycerol kinase, EC 2.7.1.107
   1,2-Diisotetradecanoyl-sn-glycerol + ATP -> ADP + H+ + 1,2-diisotetradecanoyl-sn-glycerol 3-phosphate (12-methyl-tridecanoyl, iso-C14)  (cytosol)
   Genes: BD72_RS01630 or WP_000002907.1

163. Lysophospholipase L1 (2-acylglycerophosphoethanolamine, n-C12:0), EC 3.1.1.5
   1-Acyl-sn-glycero-3-phosphoethanolamine (n-C12:0) + H2O -> laurate + sn-Glycero-3-phosphoethanolamine + H+  (cytosol)
   Genes: WP_000487654.1 or BD72_RS03045

164. Glycerophosphodiester phosphodiesterase (Glycerophosphoethanolamine), EC 3.1.4.46
   sn-Glycero-3-phosphoethanolamine + H2O -> Ethanolamine + Glycerol 3-phosphate + H+  (cytosol)
   Genes: (WP_000073602.1 or WP_000768973.1 or BD72_RS05245) or BD72_RS11065

165. Lysophospholipase L1 (2-acylglycerophosphoethanolamine, n-C14:0), EC 3.1.1.5
   1-Acyl-sn-glycero-3-phosphoethanolamine (n-C14:0) + H2O -> sn-Glycero-3-phosphoethanolamine + H+ + tetradecanoate (n-C14:0)  (cytosol)
   Genes: BD72_RS03045 or WP_000487654.1

166. Lysophospholipase L1 (2-acylglycerophosphoethanolamine, n-C14:1), EC 3.1.1.5
   1-Acyl-sn-glycero-3-phosphoethanolamine (n-C14:1) + H2O -> sn-Glycero-3-phosphoethanolamine + H+ + tetradecenoate (n-C14:1)  (cytosol)
   Genes: BD72_RS03045 or WP_000487654.1

167. Lysophospholipase L1 (2-acylglycerophosphoethanolamine, n-C16:0), EC 3.1.1.5
   1-Acyl-sn-glycero-3-phosphoethanolamine (n-C16:0) + H2O -> sn-Glycero-3-phosphoethanolamine + H+ + Hexadecanoate (n-C16:0)  (cytosol)
   Genes: BD72_RS03045 or WP_000487654.1

168. Lysophospholipase L1 (2-acylglycerophosphoethanolamine, n-C16:1), EC 3.1.1.5
   1-Acyl-sn-glycero-3-phosphoethanolamine (n-C16:1) + H2O -> sn-Glycero-3-phosphoethanolamine + H+ + Hexadecenoate (n-C16:1)  (cytosol)
   Genes: BD72_RS03045 or WP_000487654.1

169. Lysophospholipase L1 (2-acylglycerophosphoethanolamine, n-C18:0), EC 3.1.1.5
   1-Acyl-sn-glycero-3-phosphoethanolamine (n-C18:0) + H2O -> sn-Glycero-3-phosphoethanolamine + H+ + octadecanoate (n-C18:0)  (cytosol)
   Genes: WP_000487654.1 or BD72_RS03045

170. Lysophospholipase L1 (2-acylglycerophosphoethanolamine, n-C18:1), EC 3.1.1.5
   1-Acyl-sn-glycero-3-phosphoethanolamine (n-C18:1) + H2O -> sn-Glycero-3-phosphoethanolamine + H+ + octadecenoate (n-C18:1)  (cytosol)
   Genes: WP_000487654.1 or BD72_RS03045

171. Lysophospholipase L1 (2-acylglycerophosphoglycerol, n-C12:0), EC 3.1.1.5
   1-Acyl-sn-glycero-3-phosphoglycerol (n-C12:0) + H2O -> laurate + Glycerophosphoglycerol + H+  (cytosol)
   Genes: WP_000487654.1 or BD72_RS03045

172. Glycerophosphodiester phosphodiesterase (Glycerophosphoglycerol), EC 3.1.4.46
   Glycerophosphoglycerol + H2O -> Glycerol 3-phosphate + Glycerol + H+  (cytosol)
   Genes: (BD72_RS05245 or WP_000768973.1 or WP_000073602.1) or BD72_RS11065

173. Lysophospholipase L1 (2-acylglycerophosphoglycerol, n-C14:0), EC 3.1.1.5
   1-Acyl-sn-glycero-3-phosphoglycerol (n-C14:0) + H2O -> Glycerophosphoglycerol + H+ + tetradecanoate (n-C14:0)  (cytosol)
   Genes: WP_000487654.1 or BD72_RS03045

174. Lysophospholipase L1 (2-acylglycerophosphoglycerol, n-C14:1), EC 3.1.1.5
   1-Acyl-sn-glycero-3-phosphoglycerol (n-C14:1) + H2O -> Glycerophosphoglycerol + H+ + tetradecenoate (n-C14:1)  (cytosol)
   Genes: BD72_RS03045 or WP_000487654.1

175. Lysophospholipase L1 (2-acylglycerophosphoglycerol, n-C16:0), EC 3.1.1.5
   1-Acyl-sn-glycero-3-phosphoglycerol (n-C16:0) + H2O -> Glycerophosphoglycerol + H+ + Hexadecanoate (n-C16:0)  (cytosol)
   Genes: BD72_RS03045 or WP_000487654.1

176. Lysophospholipase L1 (2-acylglycerophosphoglycerol, n-C16:1), EC 3.1.1.5
   1-Acyl-sn-glycero-3-phosphoglycerol (n-C16:1) + H2O -> Glycerophosphoglycerol + H+ + Hexadecenoate (n-C16:1)  (cytosol)
   Genes: WP_000487654.1 or BD72_RS03045

177. Lysophospholipase L1 (2-acylglycerophosphoglycerol, n-C18:0), EC 3.1.1.5
   1-Acyl-sn-glycero-3-phosphoglycerol (n-C18:0) + H2O -> Glycerophosphoglycerol + H+ + octadecanoate (n-C18:0)  (cytosol)
   Genes: WP_000487654.1 or BD72_RS03045

178. Lysophospholipase L1 (2-acylglycerophosphoglycerol, n-C18:1), EC 3.1.1.5
   1-Acyl-sn-glycero-3-phosphoglycerol (n-C18:1) + H2O -> Glycerophosphoglycerol + H+ + octadecenoate (n-C18:1)  (cytosol)
   Genes: WP_000487654.1 or BD72_RS03045

179. Lysophospholipase L2 (2-acylglycerophosphotidate, n-C12:0), EC 3.1.1.5
   2-dodecanoyl-sn-glycerol 3-phosphate + H2O -> laurate + Glycerol 3-phosphate + 2 H+  (cytosol)
   Genes: WP_000487654.1 or BD72_RS03045

180. Lysophospholipase L2 (2-acylglycerophosphotidate, n-C14:0), EC 3.1.1.5
   2-tetradecanoyl-sn-glycerol 3-phosphate + H2O -> Glycerol 3-phosphate + 2 H+ + tetradecanoate (n-C14:0)  (cytosol)
   Genes: BD72_RS03045 or WP_000487654.1

181. Lysophospholipase L2 (2-acylglycerophosphotidate, n-C14:1), EC 3.1.1.5
   2-tetradec-7-enoyl-sn-glycerol 3-phosphate + H2O -> Glycerol 3-phosphate + 2 H+ + tetradecenoate (n-C14:1)  (cytosol)
   Genes: BD72_RS03045 or WP_000487654.1

182. Lysophospholipase L2 (2-acylglycerophosphotidate, n-C16:0), EC 3.1.1.5
   2-hexadecanoyl-sn-glycerol 3-phosphate + H2O -> Glycerol 3-phosphate + 2 H+ + Hexadecanoate (n-C16:0)  (cytosol)
   Genes: WP_000487654.1 or BD72_RS03045

183. Lysophospholipase L2 (2-acylglycerophosphotidate, n-C16:1), EC 3.1.1.5
   2-hexadec-9-enoyl-sn-glycerol 3-phosphate + H2O -> Glycerol 3-phosphate + 2 H+ + Hexadecenoate (n-C16:1)  (cytosol)
   Genes: WP_000487654.1 or BD72_RS03045

184. Lysophospholipase L2 (2-acylglycerophosphotidate, n-C18:0), EC 3.1.1.5
   2-octadecanoyl-sn-glycerol 3-phosphate + H2O -> Glycerol 3-phosphate + 2 H+ + octadecanoate (n-C18:0)  (cytosol)
   Genes: WP_000487654.1 or BD72_RS03045

185. Lysophospholipase L2 (2-acylglycerophosphotidate, n-C18:1), EC 3.1.1.5
   2-octadec-11-enoyl-sn-glycerol 3-phosphate + H2O -> Glycerol 3-phosphate + 2 H+ + octadecenoate (n-C18:1)  (cytosol)
   Genes: WP_000487654.1 or BD72_RS03045

186. Lysophospholipase L2 (2-acylglycerophosphoethanolamine, n-C12:0), EC 3.1.1.5
   2-Acyl-sn-glycero-3-phosphoethanolamine (n-C12:0) + H2O -> laurate + sn-Glycero-3-phosphoethanolamine + H+  (cytosol)
   Genes: WP_000487654.1 or BD72_RS03045

187. Lysophospholipase L2 (2-acylglycerophosphoethanolamine, n-C14:0), EC 3.1.1.5
   2-Acyl-sn-glycero-3-phosphoethanolamine (n-C14:0) + H2O -> sn-Glycero-3-phosphoethanolamine + H+ + tetradecanoate (n-C14:0)  (cytosol)
   Genes: WP_000487654.1 or BD72_RS03045

188. Lysophospholipase L2 (2-acylglycerophosphoethanolamine, n-C14:1), EC 3.1.1.5
   2-Acyl-sn-glycero-3-phosphoethanolamine (n-C14:1) + H2O -> sn-Glycero-3-phosphoethanolamine + H+ + tetradecenoate (n-C14:1)  (cytosol)
   Genes: WP_000487654.1 or BD72_RS03045

189. Lysophospholipase L2 (2-acylglycerophosphoethanolamine, n-C16:0), EC 3.1.1.5
   2-Acyl-sn-glycero-3-phosphoethanolamine (n-C16:0) + H2O -> sn-Glycero-3-phosphoethanolamine + H+ + Hexadecanoate (n-C16:0)  (cytosol)
   Genes: BD72_RS03045 or WP_000487654.1

190. Lysophospholipase L2 (2-acylglycerophosphoethanolamine, n-C16:1), EC 3.1.1.5
   2-Acyl-sn-glycero-3-phosphoethanolamine (n-C16:1) + H2O -> sn-Glycero-3-phosphoethanolamine + H+ + Hexadecenoate (n-C16:1)  (cytosol)
   Genes: BD72_RS03045 or WP_000487654.1

191. Lysophospholipase L2 (2-acylglycerophosphoethanolamine, n-C18:0), EC 3.1.1.5
   2-Acyl-sn-glycero-3-phosphoethanolamine (n-C18:0) + H2O -> sn-Glycero-3-phosphoethanolamine + H+ + octadecanoate (n-C18:0)  (cytosol)
   Genes: WP_000487654.1 or BD72_RS03045

192. Lysophospholipase L2 (2-acylglycerophosphoethanolamine, n-C18:1), EC 3.1.1.5
   2-Acyl-sn-glycero-3-phosphoethanolamine (n-C18:1) + H2O -> sn-Glycero-3-phosphoethanolamine + H+ + octadecenoate (n-C18:1)  (cytosol)
   Genes: BD72_RS03045 or WP_000487654.1

193. Lysophospholipase L2 (2-acylglycerophosphoglycerol, n-C12:0), EC 3.1.1.5
   2-Acyl-sn-glycero-3-phosphoglycerol (n-C12:0) + H2O -> laurate + Glycerophosphoglycerol + H+  (cytosol)
   Genes: BD72_RS03045 or WP_000487654.1

194. Lysophospholipase L2 (2-acylglycerophosphoglycerol, n-C14:0), EC 3.1.1.5
   2-Acyl-sn-glycero-3-phosphoglycerol (n-C14:0) + H2O -> Glycerophosphoglycerol + H+ + tetradecanoate (n-C14:0)  (cytosol)
   Genes: BD72_RS03045 or WP_000487654.1

195. Lysophospholipase L2 (2-acylglycerophosphoglycerol, n-C14:1), EC 3.1.1.5
   2-Acyl-sn-glycero-3-phosphoglycerol (n-C14:1) + H2O -> Glycerophosphoglycerol + H+ + tetradecenoate (n-C14:1)  (cytosol)
   Genes: WP_000487654.1 or BD72_RS03045

196. Lysophospholipase L2 (2-acylglycerophosphoglycerol, n-C16:0), EC 3.1.1.5
   2-Acyl-sn-glycero-3-phosphoglycerol (n-C16:0) + H2O -> Glycerophosphoglycerol + H+ + Hexadecanoate (n-C16:0)  (cytosol)
   Genes: BD72_RS03045 or WP_000487654.1

197. Lysophospholipase L2 (2-acylglycerophosphoglycerol, n-C16:1), EC 3.1.1.5
   2-Acyl-sn-glycero-3-phosphoglycerol (n-C16:1) + H2O -> Glycerophosphoglycerol + H+ + Hexadecenoate (n-C16:1)  (cytosol)
   Genes: BD72_RS03045 or WP_000487654.1

198. Lysophospholipase L2 (2-acylglycerophosphoglycerol, n-C18:0), EC 3.1.1.5
   2-Acyl-sn-glycero-3-phosphoglycerol (n-C18:0) + H2O -> Glycerophosphoglycerol + H+ + octadecanoate (n-C18:0)  (cytosol)
   Genes: WP_000487654.1 or BD72_RS03045

199. Lysophospholipase L2 (2-acylglycerophosphoglycerol, n-C18:1), EC 3.1.1.5
   2-Acyl-sn-glycero-3-phosphoglycerol (n-C18:1) + H2O -> Glycerophosphoglycerol + H+ + octadecenoate (n-C18:1)  (cytosol)
   Genes: BD72_RS03045 or WP_000487654.1

200. Serine-phosphoethanolamine ethanolaminephosphohydrolase
   H2O + Serine phosphoethanolamine <-> O-phosphonatoethanaminium(1-) + H+ + L-serine  (cytosol)
   Genes: BD72_RS07220

201. Phosphoethanolamine Cytidyltransferase, EC 2.7.7.14
   CTP + O-phosphonatoethanaminium(1-) + H+ -> CDP-ethanolamine(1-) + Diphosphate  (cytosol)
   Genes: BD72_RS20445

202. Alkyl Acylglycerol Phosphoethanolamine Transferase
   1-alkyl 2-acylglycerol + CDP-ethanolamine(1-) + H+ -> 1-alkyl 2-acylglycerol 3-phosphoethanolamine + CMP + H2O  (cytosol)
   Genes: BD72_RS22850 or WP_000964131.1

203. S-Adenosyl-L-Methionine:Ethanolamine-Phosphate N-Methyltransferase, EC 2.1.1.103
   S-Adenosyl-L-methionine + O-phosphonatoethanaminium(1-) <-> N-methylethanolaminium phosphate(1-) + S-Adenosyl-L-homocysteine + H+  (cytosol)
   Genes: WP_000139068.1

204. CTP:N-methylethanolamine-phosphate cytidylyltransferase
   N-methylethanolaminium phosphate(1-) + CTP + H+ <-> CDP-N-methylethanolamine + Diphosphate  (cytosol)
   Genes: WP_000246138.1 or BD72_RS08790